Pathway: Degradation of aromatic compounds - Paracoccus homiensis
KEGG pathway phoi01220
Organism: Paracoccus homiensis (Prokaryotes > Bacteria > Alphaproteobacteria > Paracoccus)
Derived from the reference map by orthology, which does not show that the pathway is active here.
Only part of this genome's gene assignments is listed here.
Class: Pathway map

[Reactions]
  Catechol => 2-Hydroxymuconate semialdehyde. Catechol + Oxygen <=> 2-Hydroxymuconate semialdehyde (R00816, EC 1.13.11.2). Catalysed by catechol 2,3-dioxygenase: ACLISE_11740.
  4-Methylcatechol => 2-Hydroxy-5-methyl-cis,cis-muconic semialdehyde. 4-Methylcatechol + Oxygen <=> 2-Hydroxy-5-methyl-cis,cis-muconic semialdehyde (R05295, EC 1.13.11.2). Catalysed by catechol 2,3-dioxygenase: ACLISE_11740.
  trans-Cinnamate => cis-3-(3-Carboxyethenyl)-3,5-cyclohexadiene-1,2-diol. trans-Cinnamate + Oxygen + NADH + H+ <=> cis-3-(3-Carboxyethenyl)-3,5-cyclohexadiene-1,2-diol + NAD+ (R06783, EC 1.14.12.19). Catalysed by 3-phenylpropionate/trans-cinnamate dioxygenase ferredoxin reductase component: ACLISE_09285.
  2,3-Dihydroxytoluene => 2-Hydroxy-6-keto-2,4-heptadienoate. 2,3-Dihydroxytoluene + Oxygen <=> 2-Hydroxy-6-keto-2,4-heptadienoate (R04089, EC 1.13.11.2). Catalysed by catechol 2,3-dioxygenase: ACLISE_11740.
  3-Vinylcatechol => 2-Hydroxy-6-oxoocta-2,4,7-trienoate. 3-Vinylcatechol + Oxygen <=> 2-Hydroxy-6-oxoocta-2,4,7-trienoate (R05404, EC 1.13.11.2). Catalysed by catechol 2,3-dioxygenase: ACLISE_11740.
  Phenylpropanoate => cis-3-(Carboxy-ethyl)-3,5-cyclo-hexadiene-1,2-diol. Phenylpropanoate + Oxygen + NADH + H+ <=> cis-3-(Carboxy-ethyl)-3,5-cyclo-hexadiene-1,2-diol + NAD+ (R06782, EC 1.14.12.19). Catalysed by 3-phenylpropionate/trans-cinnamate dioxygenase ferredoxin reductase component: ACLISE_09285.
